Reactions with no subsystem in Komagataella phaffii GS115 (part 129 of 129)
Subsystem of modelPP_Glucoseoxidase (edkerk/pcSecYeastSpecies), a genome-scale metabolic model of Komagataella phaffii GS115. It holds 18094 reactions and 849 genes.

18088. r_PAS_chr4_0952_peptide_translation
   946 H2O + 473 ATP + 473 GTP + 5 L-Tyrosyl-tRNA(Tyr) + 18 L-Alanyl-tRNA(Ala) + 14 L-Arginyl-tRNA(Arg) + 18 L-Asparaginyl-tRNA(Asn) + 9 L-Glutaminyl-tRNA(Gln) + 11 Glycyl-tRNA(Gly) + 6 L-Histidyl-tRNA(His) + 9 L-Isoleucyl-tRNA(Ile) + 19 L-Leucyl-tRNA(Leu) + 31 L-Lysine-tRNA (Lys) + 4 L-Methionyl-tRNA (Met) + 10 L-Phenylalanyl-tRNA(Phe) + 10 L-Prolyl-tRNA(Pro) + 20 L-Seryl-tRNA(Ser) + 12 L-Threonyl-tRNA(Thr) + 2 L-Tryptophanyl-tRNA(Trp) + 9 L-Valyl-tRNA(Val) + 6 L-Aspartyl-tRNA(Asp) + 23 L-Glutamyl-tRNA(Glu) => 946 H+ + 946 Phosphate + 473 ADP + 473 GDP + 5 tRNA(Tyr) + 18 tRNA(Ala) + 14 tRNA(Arg) + 18 tRNA(Asn) + 9 tRNA(Gln) + 11 tRNA(Gly) + 6 tRNA(His) + 9 tRNA(Ile) + 19 tRNA(Leu) + 31 tRNA(Lys) + 4 tRNA(Met) + 10 tRNA(Phe) + 10 tRNA(Pro) + 20 tRNA(Ser) + 12 tRNA(Thr) + 2 tRNA(Trp) + 9 tRNA(Val) + 6 tRNA(Asp) + 23 tRNA (Glu) + PAS_chr4_0952_peptide  (cytoplasm)

18089. r_PAS_chr4_0966_peptide_translation
   2410 H2O + 1205 ATP + 1205 GTP + 17 L-Tyrosyl-tRNA(Tyr) + 39 L-Alanyl-tRNA(Ala) + 34 L-Arginyl-tRNA(Arg) + 39 L-Asparaginyl-tRNA(Asn) + 7 L-Cysteinyl-tRNA(Cys) + 23 L-Glutaminyl-tRNA(Gln) + 25 Glycyl-tRNA(Gly) + 12 L-Histidyl-tRNA(His) + 32 L-Isoleucyl-tRNA(Ile) + 68 L-Leucyl-tRNA(Leu) + 56 L-Lysine-tRNA (Lys) + 9 L-Methionyl-tRNA (Met) + 25 L-Phenylalanyl-tRNA(Phe) + 22 L-Prolyl-tRNA(Pro) + 42 L-Seryl-tRNA(Ser) + 30 L-Threonyl-tRNA(Thr) + L-Tryptophanyl-tRNA(Trp) + 39 L-Valyl-tRNA(Val) + 28 L-Aspartyl-tRNA(Asp) + 54 L-Glutamyl-tRNA(Glu) => 2410 H+ + 2410 Phosphate + 1205 ADP + 1205 GDP + 17 tRNA(Tyr) + 39 tRNA(Ala) + 34 tRNA(Arg) + 39 tRNA(Asn) + 7 tRNA(Cys) + 23 tRNA(Gln) + 25 tRNA(Gly) + 12 tRNA(His) + 32 tRNA(Ile) + 68 tRNA(Leu) + 56 tRNA(Lys) + 9 tRNA(Met) + 25 tRNA(Phe) + 22 tRNA(Pro) + 42 tRNA(Ser) + 30 tRNA(Thr) + tRNA(Trp) + 39 tRNA(Val) + 28 tRNA(Asp) + 54 tRNA (Glu) + PAS_chr4_0966_peptide  (cytoplasm)

18090. r_PAS_chr4_0982_peptide_translation
   434 H2O + 217 ATP + 217 GTP + L-Tyrosyl-tRNA(Tyr) + 29 L-Alanyl-tRNA(Ala) + 2 L-Asparaginyl-tRNA(Asn) + L-Glutaminyl-tRNA(Gln) + 12 Glycyl-tRNA(Gly) + 5 L-Isoleucyl-tRNA(Ile) + 8 L-Leucyl-tRNA(Leu) + 5 L-Lysine-tRNA (Lys) + 3 L-Methionyl-tRNA (Met) + 5 L-Phenylalanyl-tRNA(Phe) + L-Prolyl-tRNA(Pro) + 9 L-Seryl-tRNA(Ser) + L-Threonyl-tRNA(Thr) + L-Tryptophanyl-tRNA(Trp) + 3 L-Valyl-tRNA(Val) + 9 L-Aspartyl-tRNA(Asp) + 13 L-Glutamyl-tRNA(Glu) => 434 H+ + 434 Phosphate + 217 ADP + 217 GDP + tRNA(Tyr) + 29 tRNA(Ala) + 2 tRNA(Asn) + tRNA(Gln) + 12 tRNA(Gly) + 5 tRNA(Ile) + 8 tRNA(Leu) + 5 tRNA(Lys) + 3 tRNA(Met) + 5 tRNA(Phe) + tRNA(Pro) + 9 tRNA(Ser) + tRNA(Thr) + tRNA(Trp) + 3 tRNA(Val) + 9 tRNA(Asp) + 13 tRNA (Glu) + PAS_chr4_0982_peptide  (cytoplasm)

18091. PAS_chr1_Glucoseoxidase_Post_translation_PSTA_sec_RAC_complex
   PAS_chr1_Glucoseoxidase_peptide => PAS_chr1_Glucoseoxidase_translocate_1  (cytoplasm)

18092. PAS_chr1_Glucoseoxidase_Post_translation_PSTA_sec_Ssa1_Ydj1_Snl1_complex
   H2O + ATP + PAS_chr1_Glucoseoxidase_translocate_1 => H+ + Phosphate + ADP + PAS_chr1_Glucoseoxidase_translocate_2  (cytoplasm)

18093. PAS_chr1_Glucoseoxidase_Post_translation_PSTA_sec_SEC61SEC63C_complex
   PAS_chr1_Glucoseoxidase_translocate_2 => PAS_chr1_Glucoseoxidase_translocate_3  (cytoplasm)

18094. r_PAS_chr1_Glucoseoxidase_peptide_translation
   2426 H2O + 1213 ATP + 1213 GTP + 28 L-Tyrosyl-tRNA(Tyr) + 61 L-Alanyl-tRNA(Ala) + 23 L-Arginyl-tRNA(Arg) + 33 L-Asparaginyl-tRNA(Asn) + 3 L-Cysteinyl-tRNA(Cys) + 23 L-Glutaminyl-tRNA(Gln) + 57 Glycyl-tRNA(Gly) + 20 L-Histidyl-tRNA(His) + 27 L-Isoleucyl-tRNA(Ile) + 54 L-Leucyl-tRNA(Leu) + 15 L-Lysine-tRNA (Lys) + 13 L-Methionyl-tRNA (Met) + 18 L-Phenylalanyl-tRNA(Phe) + 26 L-Prolyl-tRNA(Pro) + 40 L-Seryl-tRNA(Ser) + 43 L-Threonyl-tRNA(Thr) + 10 L-Tryptophanyl-tRNA(Trp) + 46 L-Valyl-tRNA(Val) + 36 L-Aspartyl-tRNA(Asp) + 30 L-Glutamyl-tRNA(Glu) => 2426 H+ + 2426 Phosphate + 1213 ADP + 1213 GDP + 28 tRNA(Tyr) + 61 tRNA(Ala) + 23 tRNA(Arg) + 33 tRNA(Asn) + 3 tRNA(Cys) + 23 tRNA(Gln) + 57 tRNA(Gly) + 20 tRNA(His) + 27 tRNA(Ile) + 54 tRNA(Leu) + 15 tRNA(Lys) + 13 tRNA(Met) + 18 tRNA(Phe) + 26 tRNA(Pro) + 40 tRNA(Ser) + 43 tRNA(Thr) + 10 tRNA(Trp) + 46 tRNA(Val) + 36 tRNA(Asp) + 30 tRNA (Glu) + PAS_chr1_Glucoseoxidase_peptide  (cytoplasm)